# Bacterial secretion system - Bacillus cereus FRI-35
KEGG pathway bcer03070
Organism: Bacillus cereus FRI-35 (Prokaryotes > Bacteria > Bacilli > Bacillus)
Genes are placed on KEGG's reference pathway by orthology. The organism may not use every step.
Class: Environmental Information Processing > Membrane transport

Gram-negative bacteria secrete a wide range of proteins whose functions include biogenesis of organelles, such as pilli and flagella, nutrient acquisition, virulence, and efflux of drugs and other toxins. Six distinct secretion systems have been shown to mediate protein export through the inner and outer membranes of Gram-negative bacteria. These pathways are highly conserved throughout the Gram-negative bacterial species. In Gram-positive bacteria, secreted proteins are commonly translocated across the single membrane by the Sec pathway or the two-arginine (Tat) pathway.

Genes
- BCK_13135: bifunctional preprotein translocase subunit SecD/SecF [K12257]
- secE (BCK_07400): preprotein translocase subunit SecE [K03073]
- secG (BCK_09745): preprotein translocase subunit SecG [K03075]
- secY (BCK_07220): preprotein translocase subunit SecY [K03076]
- secY (BCK_21205): preprotein translocase subunit SecY [K03076]
- yajC (BCK_13110): preprotein translocase subunit YajC [K03210]
- BCK_07860: OxaA-like protein precursor [K03217]
- BCK_10150: OxaA-like protein precursor [K03217]
- BCK_03800: preprotein translocase subunit SecA [K03070; EC 7.4.2.8]
- BCK_09450: preprotein translocase subunit SecA [K03070; EC 7.4.2.8]
- BCK_16015: signal recognition particle-docking protein FtsY [K03110]
- BCK_16025: signal recognition particle protein [K03106; EC 3.6.5.4]
- tatA (BCK_23610): twin arginine translocase protein [K03116]
- BCK_23605: TatCD protein [K03118]
